Alanine, aspartate and glutamate metabolism in Alteromonas macleodii
Subsystem of MIT1002_PriorityList_SEED_model (C-CoMP-STC/GEM-mit1002), a genome-scale metabolic model of Alteromonas macleodii. It holds 22 reactions and 27 genes.
The model file names no subsystems; reactions are grouped by the subsystem or pathway that their identifiers have in BiGG, VMH, KEGG or MetaCyc, so a group may be only a fragment of its pathway.

reaction | equation | compartment | EC | gene rule | PMID
rxn00509_c0: Succinate-semialdehyde:NADP+ oxidoreductase | H2O + NADP + 4-Oxobutanoate -> NADPH + Succinate + 2 H+ | cytosol_0 | 1.2.1.16, 1.2.1.79 | MIT1002_03989 | -
rxn00345_c0: N-Acetyl-L-aspartate amidohydrolase | H2O + N-Acetyl-L-aspartate <-> Acetate + L-Aspartate | cytosol_0 | 3.5.1.15 | MIT1002_03015 | -
rxn00262_c0: L-Aspartic acid:oxygen oxidoreductase (deaminating) | H2O + O2 + L-Aspartate -> NH3 + H2O2 + Oxaloacetate | cytosol_0 | 1.4.3.16, 1.4.3.2 | MIT1002_02720 | -
rxn00260_c0: L-Aspartate:2-oxoglutarate aminotransferase | 2-Oxoglutarate + L-Aspartate <-> L-Glutamate + Oxaloacetate | cytosol_0 | 2.6.1.1 | MIT1002_02269 | -
rxn00191_c0: L-Alanine:2-oxoglutarate aminotransferase | 2-Oxoglutarate + L-Alanine <-> Pyruvate + L-Glutamate | cytosol_0 | 2.6.1.2 | MIT1002_02306 | -
rxn00272_c0: L-Alanine:glyoxylate aminotransferase | L-Alanine + Glyoxalate <-> Pyruvate + Glycine | cytosol_0 | 2.6.1.44 | MIT1002_02020 | -
rxn00278_c0: L-Alanine:NAD+ oxidoreductase (deaminating) | H2O + NAD + L-Alanine <-> NADH + NH3 + Pyruvate + H+ | cytosol_0 | 1.4.1.1 | MIT1002_02183 | -
rxn00555_c0: L glutamine D fructose 6 phosphate isomerase deaminating | L-Glutamine + D-fructose-6-phosphate <-> L-Glutamate + D-Glucosamine phosphate | cytosol_0 | 2.6.1.16 | MIT1002_03896 | -
rxn00503_c0: S 1 pyrroline 5 carboxylate NAD plus oxidoreductase | 2 H2O + NAD + 1-Pyrroline-5-carboxylate <-> NADH + L-Glutamate + H+ | cytosol_0 | 1.5.1.12 | MIT1002_00637 | -
rxn00182_c0: L-Glutamate:NAD+ oxidoreductase (deaminating) | H2O + NAD + L-Glutamate <-> NADH + NH3 + 2-Oxoglutarate + H+ | cytosol_0 | 1.4.1.2, 1.4.1.3, 1.4.1.4 | MIT1002_02034 | -
rxn00184_c0: L-Glutamate:NADP+ oxidoreductase (deaminating) | H2O + NADP + L-Glutamate <-> NADPH + NH3 + 2-Oxoglutarate + H+ | cytosol_0 | 1.4.1.3, 1.4.1.4 | MIT1002_01876 or MIT1002_00290 or MIT1002_03242 | -
rxn00085_c0: L-Glutamate:NADP+ oxidoreductase (transaminating) | NADP + 2 L-Glutamate <-> NADPH + 2-Oxoglutarate + L-Glutamine + H+ | cytosol_0 | 1.4.1.13 | MIT1002_00891 or MIT1002_03139 or MIT1002_03140 or MIT1002_01656 or MIT1002_02157 | -
rxn00416_c0: L-aspartate:L-glutamine amido-ligase (AMP-forming) | H2O + ATP + L-Aspartate + L-Glutamine -> PPi + AMP + L-Glutamate + 2 H+ + L-Asparagine | cytosol_0 | 6.3.5.4 | MIT1002_02854 or MIT1002_01266 | -
rxn00187_c0: L-Glutamate:ammonia ligase (ADP-forming) | ATP + NH3 + L-Glutamate -> ADP + Phosphate + L-Glutamine + H+ | cytosol_0 | 6.3.1.2 | MIT1002_03183 | -
rxn00189_c0: L-Glutamine amidohydrolase | H2O + L-Glutamine -> NH3 + L-Glutamate | cytosol_0 | 3.5.1.2, 3.5.1.38, 6.3.5.4 | MIT1002_02828 | -
rxn00504_c0: S 1 pyrroline 5 carboxylate NADP plus oxidoreductase | 2 H2O + NADP + 1-Pyrroline-5-carboxylate <-> NADPH + L-Glutamate + H+ | cytosol_0 | 1.5.1.12 | MIT1002_00637 | -
rxn15064_c0: L glutamine D fructose 6 phosphate isomerase deaminating | L-Glutamine + 6-O-phosphonato-beta-D-fructofuranose <-> L-Glutamate + D-Glucosamine phosphate | cytosol_0 | 2.6.1.16 | MIT1002_03896 | -
rxn00342_c0: L-Asparagine amidohydrolase | H2O + L-Asparagine -> NH3 + L-Aspartate | cytosol_0 | 3.5.1.1, 3.5.1.38 | MIT1002_01678 or MIT1002_01844 | -
rxn00348_c0: aspartate racemase | L-Aspartate <-> D-Aspartate | cytosol_0 | 5.1.1.13 | MIT1002_04020 | -
rxn01434_c0: L-Citrulline:L-aspartate ligase (AMP-forming) | ATP + L-Aspartate + Citrulline -> PPi + AMP + 2 H+ + L-Argininosuccinate | cytosol_0 | 6.3.4.5 | MIT1002_00468 | -
rxn00802_c0: 2 Nomega L argininosuccinate arginine lyase fumarate forming | L-Argininosuccinate <-> L-Arginine + Fumarate | cytosol_0 | 4.3.2.1 | MIT1002_00467 | -
rxn00508_c0: Succinate-semialdehyde:NAD+ oxidoreductase | H2O + NAD + 4-Oxobutanoate -> NADH + Succinate + 2 H+ | cytosol_0 | 1.2.1.16, 1.2.1.24 | MIT1002_03989 | -

Genes: MIT1002_03989, MIT1002_02720, MIT1002_02854, MIT1002_01266, MIT1002_02306, MIT1002_00467, MIT1002_03015, MIT1002_02020, MIT1002_03896, MIT1002_00637, MIT1002_02034, MIT1002_04020, MIT1002_03183, MIT1002_02828, MIT1002_01876, MIT1002_00290, MIT1002_03242, MIT1002_02183, MIT1002_02269, MIT1002_00468, MIT1002_00891, MIT1002_03139, MIT1002_03140, MIT1002_01656, MIT1002_02157, MIT1002_01678, MIT1002_01844